Histidine metabolism in an organism or community that the file does not name
Subsystem of plastidial_model_duplicated_restricted_media_noATP_UB_5_21d_sbicolor_thylakoid (samseaver/omic_amn_mm), a genome-scale metabolic model of an organism or community that the file does not name. It holds 15 reactions.
The model file names no subsystems; reactions are grouped by the subsystem or pathway that their identifiers have in BiGG, VMH, KEGG or MetaCyc, so a group may be only a fragment of its pathway.

reaction | equation | compartment | EC | gene rule | PMID
rxn00789_d0: 1-(5-Phospho-D-ribosyl)-ATP:pyrophosphate phosphoribosyl-transferase | ATP + PRPP => Phosphoribosyl-ATP + PPi + H+ | d0 | 2.4.2.17 | - | -
rxn02834_d0: Phosphoribosyl-ATP pyrophosphohydrolase | H2O + Phosphoribosyl-ATP => Phosphoribosyl-AMP + PPi + 2 H+ | d0 | 3.6.1.31 | - | -
rxn02835_d0_f: 1-(5-phospho-D-ribosyl)-AMP 1,6-hydrolase | H2O + Phosphoribosyl-AMP => phosphoribosylformiminoaicar-phosphate | d0 | 3.5.4.19 | - | -
rxn03175_d0_f: N-(5'-Phospho-D-ribosylformimino)-5-amino-1- | phosphoribosylformiminoaicar-phosphate => phosphoribulosylformimino-AICAR-phosphate | d0 | 5.3.1.16 | - | -
rxn03135_d0: Imidazole-glycerol-3-phosphate synthase | phosphoribulosylformimino-AICAR-phosphate + L-Glutamine => AICAR + L-Glutamate + H+ + D-erythro-imidazol-glycerol-phosphate | d0 | 2.4.2.-, 4.1.3.-, 4.3.2.10 | - | -
rxn02320_d0_r: 5-Amino-2-oxopentanoate:2-oxoglutarate aminotransferase | imidazole acetol-phosphate + L-Glutamate => L-histidinol-phosphate + 2-Oxoglutarate | d0 | 2.6.1.9 | - | -
rxn02320_d0_f: 5-Amino-2-oxopentanoate:2-oxoglutarate aminotransferase | L-histidinol-phosphate + 2-Oxoglutarate => imidazole acetol-phosphate + L-Glutamate | d0 | 2.6.1.9 | - | -
rxn27927_d0: HISTIDPHOS-RXN | H2O + L-histidinol-phosphate => Phosphate + L-Histidinol | d0 | 3.1.3.15 | - | -
rxn02159_d0_f: L-Histidinol:NAD+ oxidoreductase | L-Histidinol + NAD => NADH + H+ + L-Histidinal | d0 | 1.1.1.23 | - | -
rxn00863_d0_f: L-Histidinal:NAD+ oxidoreductase | L-Histidinal + H2O + NAD => L-Histidine + NADH + 2 H+ | d0 | 1.1.1.23 | - | -
rxn00863_d0_r: L-Histidinal:NAD+ oxidoreductase | L-Histidine + NADH + 2 H+ => L-Histidinal + H2O + NAD | d0 | 1.1.1.23 | - | -
rxn02159_d0_r: L-Histidinol:NAD+ oxidoreductase | NADH + H+ + L-Histidinal => L-Histidinol + NAD | d0 | 1.1.1.23 | - | -
rxn02473_d0: D-erythro-1-(Imidazol-4-yl)glycerol 3-phosphate hydro-lyase | D-erythro-imidazol-glycerol-phosphate => H2O + imidazole acetol-phosphate | d0 | 4.2.1.19 | - | -
rxn03175_d0_r: N-(5'-Phospho-D-ribosylformimino)-5-amino-1- | phosphoribulosylformimino-AICAR-phosphate => phosphoribosylformiminoaicar-phosphate | d0 | 5.3.1.16 | - | -
rxn02835_d0_r: 1-(5-phospho-D-ribosyl)-AMP 1,6-hydrolase | phosphoribosylformiminoaicar-phosphate => H2O + Phosphoribosyl-AMP | d0 | 3.5.4.19 | - | -